One subsystem of HOP92 (SysBioChalmers/EnzymeConstrained_humanModels), a genome-scale metabolic model of Homo sapiens: 38 reactions and 9 genes.

1. Acyl Coenzyme A Oxidase, EC 1.3.3.6
   hexacosenoyl-CoA + O2 -> H2O2 + trans,cis-2,17-hexacosadienoyl-CoA  (peroxisome)
   Genes: ACOX3 or ACOX1

2. Enoyl Coenzyme A Hydratase, EC 4.2.1.17
   H2O + trans,cis-2,17-hexacosadienoyl-CoA -> 3(S)-hydroxy-hexacosenoyl-CoA  (peroxisome)
   Genes: HADHA and EHHADH and ECI1 and ECI2

3. 3-Hydroxyacyl Coenzyme A Dehydrogenase, EC 1.1.1.35, 1.1.1.211
   3(S)-hydroxy-hexacosenoyl-CoA + NAD+ -> 3-oxo-hexacosenoyl-CoA + H+ + NADH  (peroxisome)
   Genes: ACAA1 and EHHADH and HSD17B4

4. Acetyl Coenzyme A C-Acyltransferase, EC 2.3.1.16
   3-oxo-hexacosenoyl-CoA + CoA -> (15Z)-tetracosenoyl-CoA + acetyl-CoA  (peroxisome)
   Genes: ACAA1 and MYO5B

5. Acyl Coenzyme A Oxidase, EC 1.3.3.6
   (15Z)-tetracosenoyl-CoA + O2 -> H2O2 + trans,cis-2,15-tetracosadienoyl-CoA  (peroxisome)
   Genes: ACOX3 or ACOX1

6. Enoyl Coenzyme A Hydratase, EC 4.2.1.17
   H2O + trans,cis-2,15-tetracosadienoyl-CoA -> 3(S)-hydroxy-cis-15-tetracosaenoyl-CoA  (peroxisome)
   Genes: HADHA and EHHADH and ECI1 and ECI2

7. 3-Hydroxyacyl Coenzyme A Dehydrogenase, EC 1.1.1.35, 1.1.1.211
   3(S)-hydroxy-cis-15-tetracosaenoyl-CoA + NAD+ -> 3-oxo-cis-15-tetracosaenoyl-CoA + H+ + NADH  (peroxisome)
   Genes: ACAA1 and EHHADH and HSD17B4

8. Acetyl Coenzyme A C-Acyltransferase, EC 2.3.1.16
   3-oxo-cis-15-tetracosaenoyl-CoA + CoA -> (13Z)-docosenoyl-CoA + acetyl-CoA  (peroxisome)
   Genes: ACAA1 and MYO5B

9. Acyl Coenzyme A Oxidase, EC 1.3.3.6
   (13Z)-docosenoyl-CoA + O2 -> H2O2 + trans,cis-2,13-docosadienoyl-CoA  (peroxisome)
   Genes: ACOX3 or ACOX1

10. Enoyl Coenzyme A Hydratase, EC 4.2.1.17
   H2O + trans,cis-2,13-docosadienoyl-CoA -> 3(S)-hydroxy-13-cis-docosenoyl-CoA  (peroxisome)
   Genes: HADHA and EHHADH and ECI1 and ECI2

11. 3-Hydroxyacyl Coenzyme A Dehydrogenase, EC 1.1.1.35, 1.1.1.211
   3(S)-hydroxy-13-cis-docosenoyl-CoA + NAD+ -> 3-oxo-13cis-docosenoyl-CoA + H+ + NADH  (peroxisome)
   Genes: ACAA1 and EHHADH and HSD17B4

12. Acetyl Coenzyme A C-Acyltransferase, EC 2.3.1.16
   3-oxo-13cis-docosenoyl-CoA + CoA -> (11Z)-eicosenoyl-CoA + acetyl-CoA  (peroxisome)
   Genes: ACAA1 and MYO5B

13. Acyl Coenzyme A Oxidase, EC 1.3.3.6
   (11Z)-eicosenoyl-CoA + O2 -> H2O2 + trans,cis-2,11-eicosadienoyl-CoA  (peroxisome)
   Genes: ACOX3 or ACOX1

14. Enoyl Coenzyme A Hydratase, EC 4.2.1.17
   H2O + trans,cis-2,11-eicosadienoyl-CoA -> 3(S)-hydroxy-11-cis-eicosenoyl-CoA  (peroxisome)
   Genes: HADHA and EHHADH and ECI1 and ECI2

15. 3-Hydroxyacyl Coenzyme A Dehydrogenase, EC 1.1.1.35, 1.1.1.211
   3(S)-hydroxy-11-cis-eicosenoyl-CoA + NAD+ -> 3-oxo-11-cis-eicosenoyl-CoA + H+ + NADH  (peroxisome)
   Genes: ACAA1 and EHHADH and HSD17B4

16. Acetyl Coenzyme A C-Acyltransferase, EC 2.3.1.16
   3-oxo-11-cis-eicosenoyl-CoA + CoA -> acetyl-CoA + oleoyl-CoA  (peroxisome)
   Genes: ACAA1 and MYO5B

17. Acyl Coenzyme A Oxidase, EC 1.3.3.6
   O2 + oleoyl-CoA -> H2O2 + trans,cis-octadeca-2,9-dienoyl-CoA  (peroxisome)
   Genes: ACOX3 or ACOX1

18. Enoyl Coenzyme A Hydratase, EC 4.2.1.17
   H2O + trans,cis-octadeca-2,9-dienoyl-CoA -> (S)-3-hydroxyoleyleoyl-CoA  (peroxisome)
   Genes: HADHA and EHHADH and ECI1 and ECI2

19. 3-Hydroxyacyl Coenzyme A Dehydrogenase, EC 1.1.1.35, 1.1.1.211
   (S)-3-hydroxyoleyleoyl-CoA + NAD+ -> 3-oxooleoyl-CoA + H+ + NADH  (peroxisome)
   Genes: ACAA1 and EHHADH and HSD17B4

20. Acetyl Coenzyme A C-Acyltransferase, EC 2.3.1.16
   3-oxooleoyl-CoA + CoA -> 7-hexadecenoyl-CoA + acetyl-CoA  (peroxisome)
   Genes: ACAA1 and MYO5B

21. Acyl Coenzyme A Oxidase, EC 1.3.3.6
   7-hexadecenoyl-CoA + O2 -> H2O2 + trans,cis-hexadeca-2,7-dienoyl-CoA  (peroxisome)
   Genes: ACOX3 or ACOX1
   Evidence: PMID 1047780, 8973539, 11135616

22. Enoyl Coenzyme A Hydratase, EC 4.2.1.17
   H2O + trans,cis-hexadeca-2,7-dienoyl-CoA -> (S)-3-hydroxy-7-hexadecenoyl-CoA  (peroxisome)
   Genes: HADHA and EHHADH and ECI1 and ECI2
   Evidence: PMID 9920399, 10407780, 9568246, 7923814

23. 3-Hydroxyacyl Coenzyme A Dehydrogenase, EC 1.1.1.35, 1.1.1.211
   (S)-3-hydroxy-7-hexadecenoyl-CoA + NAD+ -> 3-oxo-7-hexadecenoyl-CoA + H+ + NADH  (peroxisome)
   Genes: ACAA1 and EHHADH and HSD17B4
   Evidence: PMID 7923814, 8319713, 11427448, 9920399

24. Acetyl Coenzyme A C-Acyltransferase, EC 2.3.1.16
   3-oxo-7-hexadecenoyl-CoA + CoA -> 5-tetradecenoyl-CoA + acetyl-CoA  (peroxisome)
   Genes: ACAA1 and MYO5B
   Evidence: PMID 7923814, 9920399, 9568246

25. Acyl Coenzyme A Oxidase, EC 1.3.3.6
   5-tetradecenoyl-CoA + O2 -> H2O2 + trans,cis-myristo-2,5-dienoyl-CoA  (peroxisome)
   Genes: ACOX3 or ACOX1
   Evidence: PMID 1047780, 8973539, 11135616

26. Enoyl Coenzyme A Hydratase, EC 4.2.1.17
   H2O + trans,cis-myristo-2,5-dienoyl-CoA -> cis-(3S)-hydroxytetradec-5-enoyl-CoA  (peroxisome)
   Genes: HADHA and EHHADH and ECI1 and ECI2
   Evidence: PMID 9568246, 7923814, 9920399, 10407780

27. 3-Hydroxyacyl Coenzyme A Dehydrogenase, EC 1.1.1.35, 1.1.1.211
   cis-(3S)-hydroxytetradec-5-enoyl-CoA + NAD+ -> 3-oxomyrist-5-enoyl-CoA + H+ + NADH  (peroxisome)
   Genes: ACAA1 and EHHADH and HSD17B4
   Evidence: PMID 8319713, 11427448, 9920399, 7923814

28. Acetyl Coenzyme A C-Acyltransferase, EC 2.3.1.16
   3-oxomyrist-5-enoyl-CoA + CoA -> (3Z)-dodecenoyl-CoA + acetyl-CoA  (peroxisome)
   Genes: ACAA1 and MYO5B
   Evidence: PMID 9920399, 9568246, 7923814

29. HMR_3355, EC 5.3.3.8
   (2E)-dodecenoyl-CoA <-> (3Z)-dodecenoyl-CoA  (peroxisome)
   Genes: HADHA and EHHADH and ECI1 and ECI2
   Evidence: PMID 8486162

30. HMR_3364, EC 1.3.3.6
   O2 + palmitoleoyl-CoA -> H2O2 + trans,cis-hexadeca-2,9-dienoyl-CoA  (peroxisome)
   Genes: ACOX3 or ACOX1
   Evidence: PMID 1047780, 8973539, 11135616

31. HMR_3365, EC 4.2.1.17
   H2O + trans,cis-hexadeca-2,9-dienoyl-CoA -> (S)-3-hydroxypalmitoleoyl-CoA  (peroxisome)
   Genes: HADHA and EHHADH and ECI1 and ECI2
   Evidence: PMID 9920399, 10407780, 9568246, 7923814

32. HMR_3367, EC 1.1.1.35, 1.1.1.211
   (S)-3-hydroxypalmitoleoyl-CoA + NAD+ -> 3-oxopalmitoleoyl-CoA + H+ + NADH  (peroxisome)
   Genes: ACAA1 and EHHADH and HSD17B4
   Evidence: PMID 7923814, 8319713, 11427448, 9920399

33. HMR_3368, EC 2.3.1.16
   3-oxopalmitoleoyl-CoA + CoA -> (7Z)-tetradecenoyl-CoA + acetyl-CoA  (peroxisome)
   Genes: ACAA1 and MYO5B
   Evidence: PMID 7923814, 9920399, 9568246

34. HMR_3369, EC 1.3.3.6
   (7Z)-tetradecenoyl-CoA + O2 -> H2O2 + trans,cis-myristo-2,7-dienoyl-CoA  (peroxisome)
   Genes: ACOX3 or ACOX1
   Evidence: PMID 1047780, 8973539, 11135616

35. HMR_3370, EC 4.2.1.17
   H2O + trans,cis-myristo-2,7-dienoyl-CoA -> cis-(3S)-hydroxytetradec-7-enoyl-CoA  (peroxisome)
   Genes: HADHA and EHHADH and ECI1 and ECI2
   Evidence: PMID 9568246, 7923814, 9920399, 10407780

36. HMR_3372, EC 1.1.1.35, 1.1.1.211
   cis-(3S)-hydroxytetradec-7-enoyl-CoA + NAD+ -> 3-oxomyrist-7-enoyl-CoA + H+ + NADH  (peroxisome)
   Genes: ACAA1 and EHHADH and HSD17B4
   Evidence: PMID 8319713, 11427448, 9920399, 7923814

37. HMR_3373, EC 2.3.1.16
   3-oxomyrist-7-enoyl-CoA + CoA -> (5Z)-dodecenoyl-CoA + acetyl-CoA  (peroxisome)
   Genes: ACAA1 and MYO5B
   Evidence: PMID 9920399, 9568246, 7923814

38. HMR_3375, EC 5.3.3.8
   (2E)-dodecenoyl-CoA <-> (5Z)-dodecenoyl-CoA  (peroxisome)
   Genes: HADHA and EHHADH and ECI1 and ECI2

Subsystem: Beta oxidation of unsaturated fatty acids (n-9) (peroxisomal)